# Cardiolipin Biosynthesis CL(8:0/10:0/14:0/i-15:0) (SMP0226261)

Organism: Homo sapiens
Category: Metabolite Pathway / Metabolic

## Description
Cardiolipin (CL) is an important component of the inner mitochondrial membrane where it constitutes about 20% of the total lipid composition. It is essential for the optimal function of numerous enzymes that are involved in mitochondrial energy metabolism (Wikipedia). Cardiolipin biosynthesis occurs mainly in the mitochondria, but there also exists an alternative synthesis route for CDP-diacylglycerol that takes place in the endoplasmic reticulum. This second route may supplement this pathway. All membrane-localized enzymes are coloured dark green in the image. First, dihydroxyacetone phosphate (or glycerone phosphate) from glycolysis is used by the cytosolic enzyme glycerol-3-phosphate dehydrogenase [NAD(+)] to synthesize sn-glycerol 3-phosphate. Second, the mitochondrial outer membrane enzyme glycerol-3-phosphate acyltransferase esterifies an acyl-group to the sn-1 position of sn-glycerol 3-phosphate to form 1-acyl-sn-glycerol 3-phosphate (lysophosphatidic acid or LPA). Third, the enzyme 1-acyl-sn-glycerol-3-phosphate acyltransferase converts LPA into phosphatidic acid (PA or 1,2-diacyl-sn-glycerol 3-phosphate) by esterifying an acyl-group to the sn-2 position of the glycerol backbone. PA is then transferred to the inner mitochondrial membrane to continue cardiolipin synthesis. Fourth, magnesium-dependent phosphatidate cytidylyltransferase catalyzes the conversion of PA into CDP-diacylglycerol. Fifth, CDP-diacylglycerol--glycerol-3-phosphate 3-phosphatidyltransferase synthesizes phosphatidylglycerophosphate (PGP). Sixth, phosphatidylglycerophosphatase and protein-tyrosine phosphatase dephosphorylates PGP to form phosphatidylglycerol (PG). Last, cardiolipin synthase catalyzes the synthesis of cardiolipin by transferring a phosphatidyl group from a second CDP-diacylglycerol to PG. It requires a divalent metal cation cofactor.

## Reactions among these elements
1. Dihydroxyacetone phosphate + NADH => Glycerol 3-phosphate + NAD; enzyme: Glycerol-3-phosphate dehydrogenase [NAD(+)], cytoplasmic (GPD1)
2. Octanoyl-CoA + Glycerol 3-phosphate => Coenzyme A + LysoPA(8:0/0:0); enzyme: Glycerol-3-phosphate acyltransferase (GPAM)

## Proteins
Glycerol-3-phosphate dehydrogenase [NAD(+)], cytoplasmic (GPD1, P21695); 1-Acyl-sn-glycerol-3-phosphate acyltransferase epsilon (AGPAT5, Q9NUQ2); Phosphatidate cytidylyltransferase 2 (CDS2, O95674); CDP-diacylglycerol--glycerol-3-phosphate 3-phosphatidyltransferase, mitochondrial (PGS1, Q32NB8); Phosphatidylglycerophosphatase and protein-tyrosine phosphatase 1 (PTPMT1, Q8WUK0); Cardiolipin synthase (CRLS1, Q9UJA2); Glycerol-3-phosphate acyltransferase

## Genes in the diagram
GPAM

## Metabolites
Coenzyme A; Cytidine monophosphate; Cytidine triphosphate; Decanoyl-CoA; Dihydroxyacetone phosphate; Glycerol 3-phosphate; Hydrogen Ion; LysoPA(8:0/0:0); NAD; NADH; Octanoyl-CoA; PA(8:0/10:0); PG(16:0/16:0); Phosphate; Pyrophosphate; Water

## References
PMID 16678169, PMID 21173190, PMID 22409430, PMID 16460752, PMID 24549054, PMID 7772607, PMID 14702039, PMID 17974005